One subsystem of Lahtvee2016 - Automatically generated model for S. cerevisiae - etoh40_2 (BioModels MODEL1511100004), a genome-scale metabolic model of Saccharomyces cerevisiae: 10 reactions.

reaction | equation | compartment | EC | gene rule | PMID
3-Methyl-2-oxopentanoate decarboxylase | (S)-3-Methyl-2-oxopentanoate <-> 2-methylbutyraldehyde + CO2 | cytosol | - | - | -
aldehyde dehydrogenase (2-methylbutanol, NADP) | NADPH + 2-methylbutyraldehyde -> NADP(+) + 2-methyl-1-butanol | cytosol | - | - | -
Alcohol Acetyltransferase (2-methylbutanol) | acetyl-CoA + 2-methyl-1-butanol -> CoA + 2-methylbutyl acetate | cytosol | - | - | -
3-Methyl-2-oxopentanoate decarboxylase | (S)-3-Methyl-2-oxopentanoate -> 2-methylbutyraldehyde + CO2 | cytosol | - | - | -
Isoamyl acetate-hydrolyzing esterase | isoamyl acetate + H2O -> acetate + Isoamyl alcohol | cytosol | - | - | -
Alcohol Acetyltransferase (isoamyl alcohol) | acetyl-CoA + Isoamyl alcohol -> CoA + isoamyl acetate | cytosol | - | - | -
Isobutyl acetate-hydrolyzing esterase | isobutyl acetate + H2O <-> acetate + isobutyl alcohol | cytosol | - | - | -
Ethyl acetate-hydrolyzing esterase | acetic ester + H2O <-> acetate + ethanol | cytosol | - | - | -
Alcohol Acetyltransferase (ethanol) | acetyl-CoA + ethanol -> CoA + acetic ester | cytosol | - | - | -
Alcohol Acetyltransferase (isobutyl alcohol) | acetyl-CoA + isobutyl alcohol -> CoA + isobutyl acetate | cytosol | - | - | -

Subsystem: Complex Alcohol Metabolism